One subsystem of KBase model GCF_000953735.1, a genome-scale metabolic model of Moritella viscosa: 23 reactions and 29 genes.
The model file names no subsystems; reactions are grouped by the subsystem or pathway that their identifiers have in BiGG, VMH, KEGG or MetaCyc, so a group may be only a fragment of its pathway.

reaction | equation | compartment | EC | gene rule | PMID
ATP:L-aspartate 4-phosphotransferase | ATP + L-Aspartate <=> ADP + 4-Phospho-L-aspartate | cytosol | 2.7.2.4 | MVIS_RS22290 and MVIS_RS02640 and MVIS_RS04455 | -
L-Aspartate-4-semialdehyde:NADP+ oxidoreductase (phosphorylating) | NADPH + H+ + 4-Phospho-L-aspartate => NADP + Phosphate + L-Aspartate4-semialdehyde | cytosol | 1.2.1.11 | MVIS_RS15625 | -
L-Homoserine:NAD+ oxidoreductase | NAD + L-Homoserine <=> NADH + H+ + L-Aspartate4-semialdehyde | cytosol | 1.1.1.3 | MVIS_RS22290 and MVIS_RS13790 and MVIS_RS04455 | -
L-Homoserine:NADP+ oxidoreductase | NADP + L-Homoserine <=> NADPH + H+ + L-Aspartate4-semialdehyde | cytosol | 1.1.1.3 | MVIS_RS22290 and MVIS_RS13790 and MVIS_RS04455 | -
O-phospho-L-serine phosphohydrolase | H2O + phosphoserine => Phosphate + L-Serine | cytosol | 3.1.3.3 | MVIS_RS19505 and MVIS_RS20420 and MVIS_RS07455 | -
L-serine ammonia-lyase | L-Serine => NH3 + Pyruvate | cytosol | 4.2.1.13, 4.3.1.17, 4.3.1.19 | MVIS_RS17685 and MVIS_RS17840 | -
L-Serine:pyruvate aminotransferase | Pyruvate + L-Serine <=> L-Alanine + Hydroxypyruvate | cytosol | 2.6.1.51 | MVIS_RS22010 | -
5,10-Methylenetetrahydrofolate:glycine hydroxymethyltransferase | H2O + Glycine + 5-10-Methylenetetrahydrofolate <=> L-Serine + Tetrahydrofolate | cytosol | 2.1.2.1 | MVIS_RS19250 | -
L-serine hydro-lyase [adding 1-C-(indol-3-yl)glycerol 3-phosphate; L-tryptophan and glyceraldehyde-3-phosphate-forming] | L-Serine + Indoleglycerol phosphate => H2O + L-Tryptophan + Glyceraldehyde3-phosphate | cytosol | 4.2.1.20 | MVIS_RS05610 and MVIS_RS05615 | -
S-aminomethyldihydrolipoylprotein:(6S)-tetrahydrofolate aminomethyltransferase (ammonia-forming) | Tetrahydrofolate + S-Aminomethyldihydrolipoylprotein => NH3 + 5-10-Methylenetetrahydrofolate + Dihydrolipolprotein | cytosol | 2.1.2.10 | MVIS_RS04565 and MVIS_RS04560 | -
dihydrolipoylprotein:NAD+ oxidoreductase | NAD + Dihydrolipolprotein <=> NADH + H+ + Lipoylprotein | cytosol | 1.8.1.4 | MVIS_RS06370 or (MVIS_RS04565 and MVIS_RS04570) or MVIS_RS04565 | -
glycine:lipoylprotein oxidoreductase (decarboxylating and acceptor-aminomethylating) | Glycine + H+ + Lipoylprotein => CO2 + S-Aminomethyldihydrolipoylprotein | cytosol | 1.4.4.2 | MVIS_RS04570 | -
O-phospho-L-homoserine phosphate-lyase (adding water;L-threonine-forming) | H2O + O-Phospho-L-homoserine => Phosphate + L-Threonine | cytosol | 4.2.3.1, 4.2.99.2 | MVIS_RS04465 | -
L-threonine ammonia-lyase (2-oxobutanoate-forming) | L-Threonine => NH3 + 2-Oxobutyrate | cytosol | 4.3.1.19 | MVIS_RS22625 | -
L-Threonine:NAD+ oxidoreductase | NAD + L-Threonine <=> NADH + H+ + L-2-Amino-acetoacetate | cytosol | 1.1.1.103 | MVIS_RS08480 | -
Acetyl-CoA:glycine C-acetyltransferase | Acetyl-CoA + Glycine <=> CoA + L-2-Amino-acetoacetate | cytosol | 2.3.1.29 | MVIS_RS08475 | -
L-threonine acetaldehyde-lyase (glycine-forming) | L-Threonine <=> Glycine + Acetaldehyde | cytosol | 4.1.2.5 | MVIS_RS04390 | -
3-Phospho-D-glycerate:NAD+ 2-oxidoreductase | NAD + 3-Phosphoglycerate <=> NADH + H+ + 3-Phosphonooxypyruvate | cytosol | 1.1.1.95 | MVIS_RS04505 | -
3-Phosphoserine:2-oxoglutarate aminotransferase | 2-Oxoglutarate + phosphoserine <=> L-Glutamate + 3-Phosphonooxypyruvate | cytosol | 2.6.1.52 | MVIS_RS22370 and MVIS_RS13265 | -
D-serine ammonia-lyase | D-Serine => NH3 + Pyruvate | cytosol | 4.3.1.18 | MVIS_RS18550 | -
choline dehydrogenase | NAD + Choline <=> NADH + H+ + Betaine aldehyde | cytosol | 1.1.1.1 | MVIS_RS15375 | -
p-cumic alcohol:NAD+ oxidoreductase | H2O + NAD + Betaine aldehyde => NADH + 2 H+ + BET | cytosol | 1.2.1.8 | MVIS_RS15380 | -
p-Cumic alcohol:NADP+ oxidoreductase | H2O + NADP + Betaine aldehyde => NADPH + 2 H+ + BET | cytosol | 1.2.1.8 | MVIS_RS15380 | -

Genes: MVIS_RS15380, MVIS_RS17685, MVIS_RS17840, MVIS_RS06370, MVIS_RS04565, MVIS_RS04570, MVIS_RS22290, MVIS_RS02640, MVIS_RS04455, MVIS_RS19250, MVIS_RS13790, MVIS_RS15625, MVIS_RS22625, MVIS_RS22010, MVIS_RS19505, MVIS_RS20420, MVIS_RS07455, MVIS_RS04465, MVIS_RS04505, MVIS_RS04560, MVIS_RS08480, MVIS_RS18550, MVIS_RS04390, MVIS_RS15375, MVIS_RS05610, MVIS_RS05615, MVIS_RS08475, MVIS_RS22370, MVIS_RS13265

Subsystem: Glycine, serine and threonine metabolism